Protein export - Vibrio sp. VB16
KEGG pathway viv03060
Organism: Vibrio sp. VB16 (Prokaryotes > Bacteria > other Gammaproteobacteria > Vibrio)
The steps and any description are KEGG's general ones. This genome's genes are matched to them by orthology.
Only part of this genome's gene assignments is listed here.
Class: Genetic Information Processing > Folding, sorting and degradation

Genes
  ffs (IUZ65_011150): signal recognition particle 4.5S RNA [K01983]
  secE (IUZ65_015835): preprotein translocase subunit SecE [K03073]
  secF (IUZ65_003080): preprotein translocase subunit SecF [K03074]
  secG (IUZ65_013465): preprotein translocase subunit SecG [K03075]
  secY (IUZ65_001490): preprotein translocase subunit SecY [K03076]
  tatC (IUZ65_000475): sec-independent protein translocase protein TatC [K03118]
  yajC (IUZ65_003070): preprotein translocase subunit YajC [K03210]
